Empty model structure (qLSLab/integrate): genome-scale metabolic model of an organism or community that the file does not name
File ENGRO2.xml in the GitHub repository qLSLab/integrate.

The model has 494 reactions, 410 metabolites and 472 genes. Metabolites by compartment: cytosol 259, mitochondrium 90, extracellular 61.
The model file names no subsystems; reactions are grouped by the subsystem or pathway that their identifiers have in BiGG, VMH, KEGG or MetaCyc, so a group may be only a fragment of its pathway.

Subsystems (reactions, genes):
- Exchange and demand reactions: 66, 0
- Reactions with no subsystem: 53, 39
- Transport, extracellular: 44, 74
- Transport, Mitochondrial: 35, 19
- Transport: 24, 72
- Valine, leucine, and isoleucine metabolism: 22, 26
- Cholesterol metabolism: 22, 12
- Glycolysis / Gluconeogenesis: 17, 43
- Purine and Pyrimidine Biosynthesis: 17, 11
- Nucleotide Salvage Pathway: 17, 17
- Arginine and proline metabolism: 17, 19
- Citric Acid Cycle: 14, 22
- Folate Metabolism: 13, 9
- Tryptophan metabolism: 13, 9
- Cofactor and Prosthetic Group Biosynthesis: 10, 11
- Lysine metabolism: 9, 10
- Pentose phosphate pathway: 8, 11
- Glutamate metabolism: 8, 8
- Urea cycle/amino group metabolism: 6, 8
- Alanine and Aspartate Metabolism: 6, 8
- Cysteine Metabolism: 6, 3
- Histidine metabolism: 5, 11
- Methionine Metabolism: 5, 12
- Glycine and Serine Metabolism: 5, 6
- Oxidative Phosphorylation: 4, 49
- Glutathione metabolism: 4, 7
- Sterol Biosynthesis: 4, 4
- Tyrosine metabolism: 4, 4
- Pyruvate metabolism: 3, 3
- UREA CYCLE: 3, 3
- Sterol Metabolism: 3, 4
- Anaplerotic Reactions: 2, 3
- Butanoate metabolism: 2, 11
- Glycine, serine and threonine metabolism: 2, 1
- Membrane Lipid Metabolism: 2, 3
- beta-Alanine metabolism: 2, 7
- ROS Detoxification: 1, 1
- NAD Metabolism: 1, 1
- Transport, mitochondria: 1, 0
- IMP Biosynthesis: 1, 1
- Pyrimidine Biosynthesis: 1, 1
- Nucleotide Metabolism: 1, 2
- Alternate Carbon Metabolism: 1, 0
- Methionine and cysteine metabolism: 1, 0
- Fatty acid oxidation: 1, 2
- Biomass and maintenance functions: 1, 0
- Taurine and hypotaurine metabolism: 1, 1
- Secondary transporters: 1, 0
- Tyr, Phe, Trp Biosynthesis: 1, 0
- Tyrosine, Tryptophan, and Phenylalanine Metabolism: 1, 2
- Propanoate metabolism: 1, 1
- Glycerophospholipid metabolism: 1, 1
- Glycerolipid metabolism: 1, 0

Biomass reaction Biomass: 0.505626 alaninec + 0.35926 argininec + 0.279425 asparaginec + 0.352607 aspartatec + 0.325996 glutaminec + 0.385872 glutamatec + 0.538891 glycinec + 0.412484 prolinec + 0.392525 serinec + 0.153018 methioninec + 0.31269 threoninec + 0.013306 tryptophanc + 0.126406 histidinec + 0.592114 lysinec + 0.352607 valinec + 0.545544 leucinec + 0.286078 isoleucinec + 0.259466 phenylalaninec + 0.159671 tyrosinec + 0.046571 cysteinec + 0.013183 dATPc + 0.009442 dCTPc + 0.009898 dGTPc + 0.013091 dTTPc + 0.039036 CTPc + 0.036117 GTPc + 0.053446 UTPc + 20.7045 ATPc + 20.6508 H2Oc + 0.275194 glucose6phosphatec + 0.020401 cholesterolc + 0.271039 palmitatec => biomassc + 20.6508 ADPc + 20.6508 Pic + 20.6508 Hc